Path2Models BMID000000142812: Phenylalanine, tyrosine and tryptophan biosynthesis
Organism: Chlamydia trachomatis E/SotonE4
17 reactions and 18 genes.
The model assigns no subsystems; reactions are grouped by the KEGG pathway of their KEGG reaction, so a group may be only a fragment of its pathway. Arrows are two-way because the pipeline did not curate directions.

- H2O + D-glyceraldehyde 3-phosphate + L-tryptophan zwitterion ⇌ L-serine + (1S,2R)-1-C-(indol-3-yl)glycerol 3-phosphate(2-) in the intracellular. L-serine hydro-lyase [adding 1-C-(indol-3-yl)glycerol 3-phosphate; L-tryptophan and glyceraldehyde-3-phosphate-forming] (EC 4.2.1.20), encoded by SOTONE4_00172 or SOTONE4_00173 or MetaCyc_GJU4_176_MONOMER. KEGG R02722.
- indole + D-glyceraldehyde 3-phosphate ⇌ (1S,2R)-1-C-(indol-3-yl)glycerol 3-phosphate(2-) in the intracellular. (1S,2R)-1-C-(indol-3-yl)glycerol 3-phosphate D-glyceraldehyde-3-phosphate-lyase (EC 4.1.2.8, 4.2.1.20), encoded by SOTONE4_00173 or MetaCyc_GJU4_176_MONOMER. KEGG R02340.
- H(+) + 1-(2-carboxylatophenylamino)-1-deoxy-D-ribulose 5-phosphate(3-) ⇌ CO(2) + H2O + (1S,2R)-1-C-(indol-3-yl)glycerol 3-phosphate(2-) in the intracellular. 1-(2-Carboxyphenylamino)-1-deoxy-D-ribulose-5-phosphate carboxy-lyase(cyclizing) (EC 4.1.1.48), encoded by MetaCyc_GJU4_345_MONOMER. KEGG R03508.
- H2O + L-tryptophan zwitterion ⇌ indole + L-serine in the intracellular. L-serine hydro-lyase (adding indole; L-tryptophan-forming) (EC 4.2.1.122, 4.2.1.20), encoded by SOTONE4_00172 or SOTONE4_00173 or MetaCyc_GJU4_176_MONOMER. KEGG R00674.
- H2O + D-erythrose 4-phosphate(2-) + phosphoenolpyruvate ⇌ 7-phospho-2-dehydro-3-deoxy-D-arabino-heptonate + phosphate in the intracellular. Phosphoenolpyruvate:D-erythrose-4-phosphate C-(1-carboxyvinyl)transferase (phosphate hydrolysing, 2-carboxy-2-oxoethyl-forming) (EC 2.5.1.54, 4.1.2.15), encoded by SOTONE4_00401 or MetaCyc_GJU4_403_MONOMER. KEGG R01826.
- (-)-3-dehydroquinate + phosphate ⇌ 7-phospho-2-dehydro-3-deoxy-D-arabino-heptonate in the intracellular. 2-Dehydro-3-deoxy-D-arabino-heptonate 7-phosphate phosphate-lyase (cyclyzing) (EC 4.2.3.4, 4.6.1.3), encoded by SOTONE4_00388 or MetaCyc_GJU4_390_MONOMER. KEGG R03083.
- 3-phosphoshikimate + phosphoenolpyruvate ⇌ 5-O-(1-carboxylatovinyl)-3-phosphonatoshikimate + phosphate in the intracellular. Phosphoenolpyruvate:3-phosphoshikimate 5-O-(1-carboxyvinyl)-transferase (EC 2.5.1.19), encoded by SOTONE4_00385 or MetaCyc_GJU4_387_MONOMER. KEGG R03460.
- chorismate(2-) + phosphate ⇌ 5-O-(1-carboxylatovinyl)-3-phosphonatoshikimate in the intracellular. 5-O-(1-Carboxyvinyl)-3-phosphoshikimate phosphate-lyase (chorismate-forming) (EC 4.2.3.5), encoded by SOTONE4_00387 or MetaCyc_GJU4_389_MONOMER. KEGG R01714.
- H(+) + 3-phosphoshikimate + ADP ⇌ ATP + shikimate in the intracellular. ATP:shikimate 3-phosphotransferase (EC 2.7.1.71), encoded by SOTONE4_00386 or MetaCyc_GJU4_388_MONOMER. KEGG R02412.
- H(+) + NADPH + 3-Dehydroshikimate ⇌ NADP(+) + shikimate in the intracellular. Shikimate:NADP+ 3-oxidoreductase (EC 1.1.1.25, 1.1.1.282), encoded by SOTONE4_00389 or MetaCyc_GJU4_391_MONOMER. KEGG R02413.
- 3-Dehydroshikimate + pyrroloquinoline quinol(3-) ⇌ pyrroloquinoline quinone + shikimate in the intracellular. Shikimate:pyrroloquinoline-quinone 3-oxidoreductase (EC 1.1.5.8, 1.1.99.25), encoded by SOTONE4_00389. KEGG R02415.
- H(+) + NADH(2-) + 3-Dehydroshikimate ⇌ shikimate + NAD(+) in the intracellular. shikimate:NAD+ 3-oxidoreductase (EC 1.1.1.-, 1.1.1.25, 1.1.1.282), encoded by SOTONE4_00389. KEGG R06847.
- H2O + 3-Dehydroshikimate ⇌ (-)-3-dehydroquinate in the intracellular. 3-Dehydroquinate hydro-lyase (EC 4.2.1.10), encoded by SOTONE4_00389 or MetaCyc_GJU4_391_MONOMER. KEGG R03084.
- anthranilate + 5-phosphoribosyl diphosphate ⇌ diphosphate(3-) + N-(5-phosphonato-beta-D-ribosyl)anthranilate in the intracellular. N-(5-Phospho-D-ribosyl)anthranilate:pyrophosphate phosphoribosyl-transferase (EC 2.4.2.18), no gene assigned. KEGG R01073.
- N-(5-phosphonato-beta-D-ribosyl)anthranilate ⇌ 1-(2-carboxylatophenylamino)-1-deoxy-D-ribulose 5-phosphate(3-) in the intracellular. N-(5-Phospho-beta-D-ribosyl)anthranilate ketol-isomerase (EC 5.3.1.24), encoded by SOTONE4_00341 or MetaCyc_GJU4_345_MONOMER. KEGG R03509.
- 2-oxoglutarate + L-phenylalanine ⇌ keto-phenylpyruvate + L-glutamate in the intracellular. L-Phenylalanine:2-oxoglutarate aminotransferase (EC 2.6.1.1, 2.6.1.24, 2.6.1.42, 2.6.1.5, 2.6.1.57, 2.6.1.58, 2.6.1.60, 2.6.1.7, 2.6.1.9), encoded by MetaCyc_GJU4_672_MONOMER. KEGG R00694.
- H(+) + anthranilate + pyruvate + L-glutamate ⇌ chorismate(2-) + L-glutamine zwitterion in the intracellular. Chorismate pyruvate-lyase (amino-accepting) (EC 4.1.3.27), no gene assigned. KEGG R00986.

Genes: SOTONE4_00172, SOTONE4_00173, MetaCyc_GJU4_176_MONOMER, SOTONE4_00401, MetaCyc_GJU4_403_MONOMER, SOTONE4_00387, MetaCyc_GJU4_389_MONOMER, SOTONE4_00341, MetaCyc_GJU4_345_MONOMER, SOTONE4_00385, MetaCyc_GJU4_387_MONOMER, SOTONE4_00386, MetaCyc_GJU4_388_MONOMER, SOTONE4_00389, MetaCyc_GJU4_391_MONOMER, SOTONE4_00388, MetaCyc_GJU4_390_MONOMER, MetaCyc_GJU4_672_MONOMER